One subsystem of AGORA2 Streptococcus agalactiae BSU450, a genome-scale metabolic model of Streptococcus agalactiae BSU450, version 2.01: 463 reactions and 132 genes (part 2 of 3).

157. beta-glucuronidase reaction product export Deaminated Amiodarone (M5)
   Deaminated Amiodarone (M5) [cytosol] -> Deaminated Amiodarone (M5) [extracellular space]

158. diacetyl transport out via proton antiport
   Diacetyl [cytosol] + H+ [extracellular space] -> Diacetyl [extracellular space] + H+ [cytosol]

159. M-diaminopimelic acid ABC transport
   meso-2,6-Diaminoheptanedioate [extracellular space] + ATP [cytosol] + H2O [cytosol] -> meso-2,6-Diaminoheptanedioate [cytosol] + ADP [cytosol] + H+ [cytosol] + phosphate [cytosol]

160. Glucuronate transport in via proton symport Diclofenac Acyl Glucuronide
   Diclofenac Acyl Glucuronide [extracellular space] + H+ [extracellular space] -> Diclofenac Acyl Glucuronide [cytosol] + H+ [cytosol]

161. beta-glucuronidase reaction product export Diclofenac
   Diclofenac [cytosol] -> Diclofenac [extracellular space]

162. Glucuronate transport in via proton symport Di-N-Desethylamiodarone Glucuronide Conjugate (DDEA_Glc)
   Di-N-Desethylamiodarone Glucuronide Conjugate (DDEA_Glc) [extracellular space] + H+ [extracellular space] -> Di-N-Desethylamiodarone Glucuronide Conjugate (DDEA_Glc) [cytosol] + H+ [cytosol]

163. beta-glucuronidase reaction product export Di-N-Desethylamiodarone (DDEA)
   Di-N-Desethylamiodarone (DDEA) [cytosol] -> Di-N-Desethylamiodarone (DDEA) [extracellular space]

164. Glucuronate transport in via proton symport Desmethylastemozole Glucuronide
   Desmethylastemozole Glucuronide [extracellular space] + H+ [extracellular space] -> Desmethylastemozole Glucuronide [cytosol] + H+ [cytosol]

165. beta-glucuronidase reaction product export Desmethylastemizole
   Desmethylastemizole [cytosol] -> Desmethylastemizole [extracellular space]

166. Gemcitabine (2,2-difluorodeoxycytidine) Purine nucleoside ABC transporter
   ATP [cytosol] + Gemcitabine [extracellular space] + H2O [cytosol] -> ADP [cytosol] + Gemcitabine [cytosol] + H+ [cytosol] + phosphate [cytosol]
   Genes: 1154825.3.1468_23.peg or 1154825.3.1474_22.peg or 1154825.3.1475_23.peg or 1154825.3.1476_24.peg or 1154825.3.1477_25.peg

167. 2,2-Difluorodeoxyuridine export
   2,2-Difluorodeoxyuridine [cytosol] -> 2,2-Difluorodeoxyuridine [extracellular space]
   Genes: 1154825.3.1468_23.peg or 1154825.3.1474_22.peg or 1154825.3.1475_23.peg or 1154825.3.1476_24.peg or 1154825.3.1477_25.peg

168. Glucuronate transport in via proton symport Digoxin 16-Glucuronide
   Digoxin 16-Glucuronide [extracellular space] + H+ [extracellular space] -> Digoxin 16-Glucuronide [cytosol] + H+ [cytosol]

169. beta-glucuronidase reaction product export Digoxin
   Digoxin [cytosol] -> Digoxin [extracellular space]

170. Glucuronate transport in via proton symport Deleobuvir Glucuronide
   Deleobuvir Glucuronide [extracellular space] + H+ [extracellular space] -> Deleobuvir Glucuronide [cytosol] + H+ [cytosol]

171. beta-glucuronidase reaction product export Deleobuvir
   Deleobuvir [cytosol] -> Deleobuvir [extracellular space]

172. beta-glucuronidase reaction product export 5-O-Desmethyl Donepezil
   5-O-Desmethyl Donepezil [cytosol] -> 5-O-Desmethyl Donepezil [extracellular space]

173. beta-glucuronidase reaction product export 6-O-Desmethyldonepezil
   6-O-Desmethyldonepezil [cytosol] -> 6-O-Desmethyldonepezil [extracellular space]

174. Glucuronate transport in via proton symport Donepezil Metabolite M11
   Donepezil Metabolite M11 [extracellular space] + H+ [extracellular space] -> Donepezil Metabolite M11 [cytosol] + H+ [cytosol]

175. Glucuronate transport in via proton symport Donepezil Metabolite M12
   Donepezil Metabolite M12 [extracellular space] + H+ [extracellular space] -> Donepezil Metabolite M12 [cytosol] + H+ [cytosol]

176. Glucuronate transport in via proton symport Donepezil Metabolite M13
   Donepezil Metabolite M13 [extracellular space] + H+ [extracellular space] -> Donepezil Metabolite M13 [cytosol] + H+ [cytosol]

177. Glucuronate transport in via proton symport Donepezil Metabolite M14
   Donepezil Metabolite M14 [extracellular space] + H+ [extracellular space] -> Donepezil Metabolite M14 [cytosol] + H+ [cytosol]

178. beta-glucuronidase reaction product export Donepezil Metabolite M9
   Donepezil Metabolite M9 [cytosol] -> Donepezil Metabolite M9 [extracellular space]

179. Glucuronate transport in via proton symport Etravarine Dihydroxylated Glucuronide
   Etravarine Dihydroxylated Glucuronide [extracellular space] + H+ [extracellular space] -> Etravarine Dihydroxylated Glucuronide [cytosol] + H+ [cytosol]

180. beta-glucuronidase reaction product export Etravarine Dihydroxylated (M4  M5  M6)
   Etravarine Dihydroxylated (M4, M5, M6) [cytosol] -> Etravarine Dihydroxylated (M4, M5, M6) [extracellular space]

181. Glucuronate transport in via proton symport Dihydroxyvoriconazole Glucuronide
   Dihydroxyvoriconazole Glucuronide [extracellular space] + H+ [extracellular space] -> Dihydroxyvoriconazole Glucuronide [cytosol] + H+ [cytosol]

182. beta-glucuronidase reaction product export Dihydroxyvoriconazole
   Dihydroxyvoriconazole [cytosol] -> Dihydroxyvoriconazole [extracellular space]

183. Deoxyribose transport via ABC system
   ATP [cytosol] + 2-deoxy-D-ribose [extracellular space] + H2O [cytosol] -> ADP [cytosol] + 2-deoxy-D-ribose [cytosol] + H+ [cytosol] + phosphate [cytosol]
   Genes: SAG0094_RS115405 and SAG0094_RS115420 and SAG0094_RS115410 and SAG0094_RS115415

184. Glucuronate transport in via proton symport Dextrorphan O-Glucuronide
   Dextrorphan O-Glucuronide [extracellular space] + H+ [extracellular space] -> Dextrorphan O-Glucuronide [cytosol] + H+ [cytosol]

185. beta-glucuronidase reaction product export Dextrorphan
   Dextrorphan [cytosol] -> Dextrorphan [extracellular space]

186. D-Lactate Transport via Proton Symport
   H+ [extracellular space] + D-lactate [extracellular space] <-> H+ [cytosol] + D-lactate [cytosol]

187. Glucuronate transport in via proton symport Efavirenz Glucuronide
   Efavirenz Glucuronide [extracellular space] + H+ [extracellular space] -> Efavirenz Glucuronide [cytosol] + H+ [cytosol]

188. beta-glucuronidase reaction product export Efavirenz
   Efavirenz [cytosol] -> Efavirenz [extracellular space]

189. Glucuronate transport in via proton symport Eltrombopag Glucuronide (M2)
   Eltrombopag Glucuronide (M2) [extracellular space] + H+ [extracellular space] -> Eltrombopag Glucuronide (M2) [cytosol] + H+ [cytosol]

190. Glucuronate transport in via proton symport Eltrombopag M3 (Glucuronide Conjugate)
   Eltrombopag M3 (Glucuronide Conjugate) [extracellular space] + H+ [extracellular space] -> Eltrombopag M3 (Glucuronide Conjugate) [cytosol] + H+ [cytosol]

191. Glucuronate transport in via proton symport Eltrombopag M4 (Glucuronide Conjugate)
   Eltrombopag M4 (Glucuronide Conjugate) [extracellular space] + H+ [extracellular space] -> Eltrombopag M4 (Glucuronide Conjugate) [cytosol] + H+ [cytosol]

192. beta-glucuronidase reaction product export Eltrombopag
   Eltrombopag [cytosol] -> Eltrombopag [extracellular space]

193. beta-glucuronidase reaction product export estradiol
   Estradiol c [cytosol] -> Estradiol c [extracellular space]

194. beta-glucuronidase reaction product export estriol
   Estriol c [cytosol] -> Estriol c [extracellular space]

195. beta-glucuronidase reaction product export estrone
   Estrone cytosol [cytosol] -> Estrone cytosol [extracellular space]

196. ethanol reversible transport via proton symport
   Ethanol [extracellular space] + H+ [extracellular space] <-> Ethanol [cytosol] + H+ [cytosol]

197. Glucuronate transport in via proton symport Ezetimibe Glucuronide
   Ezetimibe Glucuronide [extracellular space] + H+ [extracellular space] -> Ezetimibe Glucuronide [cytosol] + H+ [cytosol]

198. beta-glucuronidase reaction product export Ezetimibe
   Ezetimibe [cytosol] -> Ezetimibe [extracellular space]

199. iron (II) transport via ABC system
   ATP [cytosol] + Fe2+ [extracellular space] + H2O [cytosol] -> ADP [cytosol] + Fe2+ [cytosol] + H+ [cytosol] + phosphate [cytosol]

200. iron (III) transport via ABC system, EC 3.6.3.30
   ATP [cytosol] + Fe3+ [extracellular space] + H2O [cytosol] -> ADP [cytosol] + Fe3+ [cytosol] + H+ [cytosol] + phosphate [cytosol]

201. Ferrichrome transport via ABC module
   ATP [cytosol] + Ferrichrome [extracellular space] + H2O [cytosol] -> ADP [cytosol] + Ferrichrome [cytosol] + H+ [cytosol] + phosphate [cytosol]
   Genes: (unknown gene and SAG0094_RS120090 and unknown genes and (SAG0094_RS120080 or SAG0094_RS111665) and unknown gene)

202. iron (III) dicitrate transport via ABC system
   ATP [cytosol] + 2 Citrate [extracellular space] + Fe3+ [extracellular space] + H2O [cytosol] -> ADP [cytosol] + 2 Citrate [cytosol] + Fe3+ [cytosol] + H+ [cytosol] + phosphate [cytosol]
   Genes: SAG0094_RS120075

203. formate transport via diffusion
   Formate [extracellular space] <-> Formate [cytosol]

204. D-fructose transport via PEP:Pyr PTS
   D-Fructose [extracellular space] + Phosphoenolpyruvate [cytosol] -> D-Fructose 1-phosphate [cytosol] + Pyruvate [cytosol]
   Genes: SAG0094_RS113705 and (SAG0094_RS111410 or SAG0094_RS117425) and SAG0094_RS111410 and SAG0094_RS111410 and unknown gene

205. Glucuronate transport in via proton symport fluvstatin-glucuronide
   fluvstatin-glucuronide [extracellular space] + H+ [extracellular space] -> fluvstatin-glucuronide [cytosol] + H+ [cytosol]

206. Glucuronate transport in via proton symport des-isopropyl-dihydro-fluvastatin-tetranor-glucuronide
   des-isopropyl-dihydro-fluvastatin-tetranor-glucuronide [extracellular space] + H+ [extracellular space] -> des-isopropyl-dihydro-fluvastatin-tetranor-glucuronide [cytosol] + H+ [cytosol]

207. beta-glucuronidase reaction product export des-isopropyl-dihydro-fluvastatin-tetranor
   des-isopropyl-dihydro-fluvastatin-tetranor [cytosol] -> des-isopropyl-dihydro-fluvastatin-tetranor [extracellular space]

208. beta-glucuronidase reaction product export fluvastatin
   fluvastatin [cytosol] -> fluvastatin [extracellular space]

209. Galactitol transport via PEP:Pyr PTS
   galactitol [extracellular space] + Phosphoenolpyruvate [cytosol] -> Galactitol 1-phosphate [cytosol] + Pyruvate [cytosol]
   Genes: SAG0094_RS118520 and (SAG0094_RS118505 or SAG0094_RS118530) and unknown gene and SAG0094_RS113705 and (SAG0094_RS118510 or SAG0094_RS116335 or SAG0094_RS118525)

210. D-galactose transport via ABC system, EC 3.6.3.17
   ATP [cytosol] + D-Galactose [extracellular space] + H2O [cytosol] -> ADP [cytosol] + D-Galactose [cytosol] + H+ [cytosol] + phosphate [cytosol]

211. D-glucosamine transport via PEP:Pyr PTS
   D-Glucosamine [extracellular space] + Phosphoenolpyruvate [cytosol] -> D-Glucosamine 6-phosphate [cytosol] + Pyruvate [cytosol]
   Genes: unknown gene and SAG0094_RS113705

212. gbbtn[c] ABC transport
   ATP [cytosol] + gamma-butyrobetaine [extracellular space] + H2O [cytosol] -> ADP [cytosol] + gamma-butyrobetaine [cytosol] + H+ [cytosol] + phosphate [cytosol]
   Genes: SAG0094_RS116295 and SAG0094_RS116300 and SAG0094_RS116295

213. Glucuronate transport in via proton symport glucuronide-conjugate of 3-methoxy-acetaminophen
   glucuronide-conjugate of 3-methoxy-acetaminophen [extracellular space] + H+ [extracellular space] -> glucuronide-conjugate of 3-methoxy-acetaminophen [cytosol] + H+ [cytosol]

214. glucuronate transport in via proton symport
   D-glucuronate [extracellular space] + H+ [extracellular space] <-> D-glucuronate [cytosol] + H+ [cytosol]

215. D-glucose transport via ABC system, EC 3.6.3.17
   ATP [cytosol] + D-glucose [extracellular space] + H2O [cytosol] -> ADP [cytosol] + D-glucose [cytosol] + H+ [cytosol] + phosphate [cytosol]
   Genes: (SAG0094_RS118550 and unknown genes or SAG0094_RS116625

216. D-glucose transport via PEP:Pyr PTS
   D-glucose [extracellular space] + Phosphoenolpyruvate [cytosol] -> D-Glucose 6-phosphate [cytosol] + Pyruvate [cytosol]
   Genes: unknown genes and SAG0094_RS113705 and unknown genes or (SAG0094_RS116785 and SAG0094_RS116785)

217. L-glutamine transport via ABC system, EC 3.6.3.21
   ATP [cytosol] + L-glutamine [extracellular space] + H2O [cytosol] -> ADP [cytosol] + L-glutamine [cytosol] + H+ [cytosol] + phosphate [cytosol]
   Genes: 1154825.3.1716_24.peg

218. Glucuronate transport in via proton symport Galantamine Glucuronide
   Galantamine Glucuronide [extracellular space] + H+ [extracellular space] -> Galantamine Glucuronide [cytosol] + H+ [cytosol]

219. beta-glucuronidase reaction product export Galantamine
   Galantamine [cytosol] -> Galantamine [extracellular space]

220. L-glutamate transport via proton symport, reversible
   L-glutamate [extracellular space] + H+ [extracellular space] <-> L-glutamate [cytosol] + H+ [cytosol]

221. Glycyl-L-asparagine transport via ABC system
   ATP [cytosol] + Glycyl-L-asparagine [extracellular space] + H2O [cytosol] -> ADP [cytosol] + Glycyl-L-asparagine [cytosol] + H+ [cytosol] + phosphate [cytosol]
   Genes: SAG0094_RS118385 or (SAG0094_RS112215 or SAG0094_RS118395) or (SAG0094_RS118390 or SAG0094_RS112210) or (SAG0094_RS120230 or SAG0094_RS118405)

222. Glycyl-L-aspartate transport via ABC system
   ATP [cytosol] + Glycyl-L-aspartate [extracellular space] + H2O [cytosol] -> ADP [cytosol] + Glycyl-L-aspartate [cytosol] + H+ [cytosol] + phosphate [cytosol]
   Genes: SAG0094_RS118385 or (SAG0094_RS118395 or SAG0094_RS112215) or (SAG0094_RS118390 or SAG0094_RS112210) or (SAG0094_RS118405 or SAG0094_RS120230)

223. Glycine betaine transport via ABC system
   ATP [cytosol] + glycine betaine [extracellular space] + H2O [cytosol] -> ADP [cytosol] + glycine betaine [cytosol] + H+ [cytosol] + phosphate [cytosol]
   Genes: (SAG0094_RS116300 and SAG0094_RS116295 and SAG0094_RS116295) or SAG0094_RS118990 or SAG0094_RS0110315 or SAG0094_RS116300

224. Glycine betaine transport via proton symport, reversible
   glycine betaine [extracellular space] + H+ [extracellular space] <-> glycine betaine [cytosol] + H+ [cytosol]
   Genes: SAG0094_RS119595

225. glycerol-3-phosphate transport in via proton symport
   Glycerol 3-phosphate [extracellular space] + H+ [extracellular space] <-> Glycerol 3-phosphate [cytosol] + H+ [cytosol]
   Genes: WP_000914221.1 or SAG0094_RS111870

226. Gly-Cys ABC transporter
   ATP [cytosol] + Gly-Cys [extracellular space] + H2O [cytosol] -> ADP [cytosol] + Gly-Cys [cytosol] + H+ [cytosol] + phosphate [cytosol]
   Genes: SAG0094_RS118385 or (SAG0094_RS112215 or SAG0094_RS118395) or (SAG0094_RS112210 or SAG0094_RS118390) or (SAG0094_RS118405 or SAG0094_RS120230)

227. Glycerol Transport via Channel
   Glycerol [cytosol] <-> Glycerol [extracellular space]
   Genes: SAG0094_RS110695 or SAG0094_RS115570 or QOR44_RS01580 [WP_000350763.1]

228. Glycyl-L-glutamine transport via ABC system
   ATP [cytosol] + Glycyl-L-glutamine [extracellular space] + H2O [cytosol] -> ADP [cytosol] + Glycyl-L-glutamine [cytosol] + H+ [cytosol] + phosphate [cytosol]
   Genes: SAG0094_RS118385 or (SAG0094_RS112215 or SAG0094_RS118395) or (SAG0094_RS112210 or SAG0094_RS118390) or (SAG0094_RS120230 or SAG0094_RS118405)

229. Glycyl-L-glutamate transport via ABC system
   ATP [cytosol] + Glycyl-L-glutamate [extracellular space] + H2O [cytosol] -> ADP [cytosol] + Glycyl-L-glutamate [cytosol] + H+ [cytosol] + phosphate [cytosol]
   Genes: SAG0094_RS118385 or (SAG0094_RS118395 or SAG0094_RS112215) or (SAG0094_RS112210 or SAG0094_RS118390) or (SAG0094_RS118405 or SAG0094_RS120230)

230. Transport of Glycylleucine by the Apical Pept1 Amino Acid Transporters
   Glycylleucine [extracellular space] + H+ [extracellular space] -> Glycylleucine [cytosol] + H+ [cytosol]
   Genes: SAG0094_RS118385 or (SAG0094_RS112215 or SAG0094_RS118395) or (SAG0094_RS112210 or SAG0094_RS118390) or (SAG0094_RS118405 or SAG0094_RS120230)

231. Glycyl-L-methionine transport via ABC system
   ATP [cytosol] + Glycyl-L-methionine [extracellular space] + H2O [cytosol] -> ADP [cytosol] + Glycyl-L-methionine [cytosol] + H+ [cytosol] + phosphate [cytosol]
   Genes: SAG0094_RS118385 or (SAG0094_RS112215 or SAG0094_RS118395) or (SAG0094_RS118390 or SAG0094_RS112210) or (SAG0094_RS120230 or SAG0094_RS118405)

232. Glycyl-L-phenylalanine transport via ABC system
   ATP [cytosol] + Glycylphenylalanine [extracellular space] + H2O [cytosol] -> ADP [cytosol] + Glycylphenylalanine [cytosol] + H+ [cytosol] + phosphate [cytosol]
   Genes: SAG0094_RS118385 or (SAG0094_RS118395 or SAG0094_RS112215) or (SAG0094_RS112210 or SAG0094_RS118390) or (SAG0094_RS120230 or SAG0094_RS118405)

233. Glycyl-L-proline transport via ABC system
   ATP [cytosol] + Glycylproline [extracellular space] + H2O [cytosol] -> ADP [cytosol] + Glycylproline [cytosol] + H+ [cytosol] + phosphate [cytosol]
   Genes: SAG0094_RS118385 or (SAG0094_RS118395 or SAG0094_RS112215) or (SAG0094_RS112210 or SAG0094_RS118390) or (SAG0094_RS120230 or SAG0094_RS118405)

234. Glycyl-L-tyrosine transport via ABC system
   ATP [cytosol] + Glycyl-L-tyrosine [extracellular space] + H2O [cytosol] -> ADP [cytosol] + Glycyl-L-tyrosine [cytosol] + H+ [cytosol] + phosphate [cytosol]
   Genes: SAG0094_RS118385 or (SAG0094_RS118395 or SAG0094_RS112215) or (SAG0094_RS112210 or SAG0094_RS118390) or (SAG0094_RS118405 or SAG0094_RS120230)

235. Glucuronate transport in via proton symport Gemfibrozil 1-O-Beta-Glucuronide
   Gemfibrozil 1-O-Beta-Glucuronide [extracellular space] + H+ [extracellular space] -> Gemfibrozil 1-O-Beta-Glucuronide [cytosol] + H+ [cytosol]

236. Glucuronate transport in via proton symport M3 Glucuronide
   M3 Glucuronide [extracellular space] + H+ [extracellular space] -> M3 Glucuronide [cytosol] + H+ [cytosol]

237. beta-glucuronidase reaction product export Gemfibrozil M3 (Benzoic Acid Metabolite)
   Gemfibrozil M3 (Benzoic Acid Metabolite) [cytosol] -> Gemfibrozil M3 (Benzoic Acid Metabolite) [extracellular space]

238. Glucuronate transport in via proton symport M2 Glucuronide
   M2 Glucuronide [extracellular space] + H+ [extracellular space] -> M2 Glucuronide [cytosol] + H+ [cytosol]

239. beta-glucuronidase reaction product export Gemfibrozil M2 (Benzyl Alcohol Metabolite)
   Gemfibrozil M2 (Benzyl Alcohol Metabolite) [cytosol] -> Gemfibrozil M2 (Benzyl Alcohol Metabolite) [extracellular space]

240. Glucuronate transport in via proton symport M1 Glucuronide
   M1 Glucuronide [extracellular space] + H+ [extracellular space] -> M1 Glucuronide [cytosol] + H+ [cytosol]

241. beta-glucuronidase reaction product export Gemfibrozil M1 (4-Ring Hydroxylated Metabolite)
   Gemfibrozil M1 (4-Ring Hydroxylated Metabolite) [cytosol] -> Gemfibrozil M1 (4-Ring Hydroxylated Metabolite) [extracellular space]

242. beta-glucuronidase reaction product export Gemfibrozil
   Gemfibrozil [cytosol] -> Gemfibrozil [extracellular space]

243. Glucuronate transport in via proton symport glucuronide-thiomethyl-acetaminophen conjugate
   glucuronide-thiomethyl-acetaminophen conjugate [extracellular space] + H+ [extracellular space] -> glucuronide-thiomethyl-acetaminophen conjugate [cytosol] + H+ [cytosol]

244. H2O Transport via Diffusion
   H2O [extracellular space] <-> H2O [cytosol]

245. Heme transport via ABC system, EC 3.6.3.41
   ATP [cytosol] + H2O [cytosol] + Protoheme [extracellular space] -> ADP [cytosol] + H+ [cytosol] + Protoheme [cytosol] + phosphate [cytosol]

246. Transport of L-Histidine by Y+ Transporter
   L-histidine [cytosol] <-> L-histidine [extracellular space]
   Genes: 1154825.3.1703_16.peg

247. Hydroxymethylpyrimidine transport via ABC
   4-Amino-5-hydroxymethyl-2-methylpyrimidine [extracellular space] + ATP [cytosol] + H2O [cytosol] -> 4-Amino-5-hydroxymethyl-2-methylpyrimidine [cytosol] + ADP [cytosol] + H+ [cytosol] + phosphate [cytosol]
   Genes: 1154825.3.1192.peg

248. Glucuronate transport in via proton symport Hesperetin 3 7-Diglucuronide
   H+ [extracellular space] + Hesperetin 3,7-Diglucuronide [extracellular space] -> H+ [cytosol] + Hesperetin 3,7-Diglucuronide [cytosol]

249. Glucuronate transport in via proton symport Hesperetin 3-O-Glucuronide 7-Sulfate
   H+ [extracellular space] + Hesperetin 3-O-Glucuronide 7-Sulfate [extracellular space] -> H+ [cytosol] + Hesperetin 3-O-Glucuronide 7-Sulfate [cytosol]

250. beta-glucuronidase reaction product export Hesperetin 3-O-Sulfate
   Hesperetin 3-O-Sulfate [cytosol] -> Hesperetin 3-O-Sulfate [extracellular space]

251. Glucuronate transport in via proton symport Hesperetin 7-O-Glucuronide 3-Sulfate
   H+ [extracellular space] + Hesperetin 7-O-Glucuronide 3-Sulfate [extracellular space] -> H+ [cytosol] + Hesperetin 7-O-Glucuronide 3-Sulfate [cytosol]

252. beta-glucuronidase reaction product export Hesperetin 7-O-Sulfate
   Hesperetin 7-O-Sulfate [cytosol] -> Hesperetin 7-O-Sulfate [extracellular space]

253. beta-glucuronidase reaction product export Hesperetin
   Hesperetin [cytosol] -> Hesperetin [extracellular space]

254. Glucuronate transport in via proton symport ibuprofen acyl glucuronide
   H+ [extracellular space] + ibuprofen acyl glucuronide [extracellular space] -> H+ [cytosol] + ibuprofen acyl glucuronide [cytosol]

255. beta-glucuronidase reaction product export ibuprofen-S
   ibuprofen-S [cytosol] -> ibuprofen-S [extracellular space]

256. L-isoleucine transport via ABC system
   ATP [cytosol] + H2O [cytosol] + L-isoleucine [extracellular space] -> ADP [cytosol] + H+ [cytosol] + L-isoleucine [cytosol] + phosphate [cytosol]
   Genes: 1154825.3.319_22.peg or 1154825.3.320_23.peg or 1154825.3.321_26.peg or 1154825.3.322_25.peg or 1154825.3.323_24.peg

257. Transport of L-Isoleucine  via Diffusion
   L-isoleucine [extracellular space] <-> L-isoleucine [cytosol]
   Genes: 1154825.3.672_29.peg

258. L isoleucine transport in via proton symport
   H+ [extracellular space] + L-isoleucine [extracellular space] -> H+ [cytosol] + L-isoleucine [cytosol]
   Genes: SAG0094_RS113070 or SAG0094_RS110625

259. Transport of L-Isoleucine  via Sodium Symport
   L-isoleucine [extracellular space] + Sodium [extracellular space] -> L-isoleucine [cytosol] + Sodium [cytosol]
   Genes: 1154825.3.1501_27.peg or 1154825.3.2003_27.peg

260. Glucuronate transport in via proton symport Indomethacin Glucuronide
   H+ [extracellular space] + Indomethacin Glucuronide [extracellular space] -> H+ [cytosol] + Indomethacin Glucuronide [cytosol]

261. beta-glucuronidase reaction product export Indomethacin
   Indomethacin [cytosol] -> Indomethacin [extracellular space]

262. Glucuronate transport in via proton symport Indanyl Glucuronide M1
   H+ [extracellular space] + Indanyl Glucuronide M1 [extracellular space] -> H+ [cytosol] + Indanyl Glucuronide M1 [cytosol]

263. beta-glucuronidase reaction product export Indinavir
   Indinavir [cytosol] -> Indinavir [extracellular space]

264. Glucuronate transport in via proton symport Isosorbide 5-Mononitrate 2-Beta-D-Glucuronide
   H+ [extracellular space] + Isosorbide 5-Mononitrate 2-Beta-D-Glucuronide [extracellular space] -> H+ [cytosol] + Isosorbide 5-Mononitrate 2-Beta-D-Glucuronide [cytosol]

265. beta-glucuronidase reaction product export Isosorbide 5-Mononitrate
   Isosorbide 5-Mononitrate [cytosol] -> Isosorbide 5-Mononitrate [extracellular space]

266. Glucuronate transport in via proton symport Ketoprofen Glucuronide
   H+ [extracellular space] + Ketoprofen Glucuronide [extracellular space] -> H+ [cytosol] + Ketoprofen Glucuronide [cytosol]

267. beta-glucuronidase reaction product export Ketoprofen (2-(3-Benzoylphenyl)Propionic Acid)
   Ketoprofen (2-(3-Benzoylphenyl)Propionic Acid) [cytosol] -> Ketoprofen (2-(3-Benzoylphenyl)Propionic Acid) [extracellular space]

268. L-leucine transport via ABC system
   ATP [cytosol] + H2O [cytosol] + L-leucine [extracellular space] -> ADP [cytosol] + H+ [cytosol] + L-leucine [cytosol] + phosphate [cytosol]
   Genes: 1154825.3.319_22.peg or 1154825.3.320_23.peg or 1154825.3.321_26.peg or 1154825.3.322_25.peg or 1154825.3.323_24.peg

269. L-leucine reversible transport via proton symport
   H+ [extracellular space] + L-leucine [extracellular space] <-> H+ [cytosol] + L-leucine [cytosol]
   Genes: SAG0094_RS110625 or SAG0094_RS113070

270. Transport of L-Leucine via Sodium Symport
   L-leucine [extracellular space] + Sodium [extracellular space] -> L-leucine [cytosol] + Sodium [cytosol]
   Genes: 1154825.3.1501_27.peg or 1154825.3.2003_27.peg

271. beta-glucuronidase reaction product export Losartan-E3174/ losartan-M6
   Losartan-E3174/ losartan-M6 [cytosol] -> Losartan-E3174/ losartan-M6 [extracellular space]

272. Glucuronate transport in via proton symport Losartan-N1-glucuronide
   H+ [extracellular space] + Losartan-N1-glucuronide [extracellular space] -> H+ [cytosol] + Losartan-N1-glucuronide [cytosol]

273. Glucuronate transport in via proton symport Losartan-M4 (glucuronide derivative)
   H+ [extracellular space] + Losartan-M4 (glucuronide derivative) [extracellular space] -> H+ [cytosol] + Losartan-M4 (glucuronide derivative) [cytosol]

274. Glucuronate transport in via proton symport Losartan-N2-glucuronide / Losartan-M7
   H+ [extracellular space] + Losartan-N2-glucuronide / Losartan-M7 [extracellular space] -> H+ [cytosol] + Losartan-N2-glucuronide / Losartan-M7 [cytosol]

275. beta-glucuronidase reaction product export Losartan
   Losartan [cytosol] -> Losartan [extracellular space]

276. L-lysine reversible transport via proton symport
   H+ [extracellular space] + L-lysine [extracellular space] <-> H+ [cytosol] + L-lysine [cytosol]
   Genes: 1154825.3.400_25.peg

277. L-Lactate Reversible Transport via Proton Symport
   H+ [extracellular space] + L-lactate [extracellular space] <-> H+ [cytosol] + L-lactate [cytosol]

278. maltohexaose transport via ABC system
   ATP [cytosol] + H2O [cytosol] + Maltohexaose [extracellular space] -> ADP [cytosol] + H+ [cytosol] + Maltohexaose [cytosol] + phosphate [cytosol]
   Genes: SAG0094_RS111895 or SAG0094_RS111900 or SAG0094_RS111890

279. Maltotriose transport via ABC system, EC 3.6.3
   ATP [cytosol] + H2O [cytosol] + maltotriose [extracellular space] -> ADP [cytosol] + H+ [cytosol] + maltotriose [cytosol] + phosphate [cytosol]
   Genes: SAG0094_RS111895 and unknown gene and SAG0094_RS111900 and SAG0094_RS111890

280. maltose transport via ABC system, EC 3.6.3.19
   ATP [cytosol] + H2O [cytosol] + Maltose [extracellular space] -> ADP [cytosol] + H+ [cytosol] + Maltose [cytosol] + phosphate [cytosol]
   Genes: (SAG0094_RS118550 and unknown genes or SAG0094_RS116625 or (SAG0094_RS111895 and SAG0094_RS111890 and SAG0094_RS111900)

281. maltose transport via PEP:Pyr PTS
   Maltose [extracellular space] + Phosphoenolpyruvate [cytosol] -> Maltose 6-phosphate [cytosol] + Pyruvate [cytosol]
   Genes: unknown gene and SAG0094_RS116785 and SAG0094_RS113705 and SAG0094_RS116785

282. mannotriose transport via ABC transporter
   ATP [cytosol] + H2O [cytosol] + mannotriose (beta-1,4) [extracellular space] -> ADP [cytosol] + H+ [cytosol] + mannotriose (beta-1,4) [cytosol] + phosphate [cytosol]

283. D-mannose transport via PEP:Pyr PTS
   D-Mannose [extracellular space] + Phosphoenolpyruvate [cytosol] -> D-Mannose 6-phosphate [cytosol] + Pyruvate [cytosol]
   Genes: (SAG0094_RS114205 or SAG0094_RS116745) or (SAG0094_RS114200 and SAG0094_RS114195 and SAG0094_RS113705 and SAG0094_RS114195 and unknown gene)

284. Glucuronate transport in via proton symport Midazolam-glucuronide
   H+ [extracellular space] + Midazolam-Glucuronide [extracellular space] -> H+ [cytosol] + Midazolam-Glucuronide [cytosol]

285. Glucuronate transport in via proton symport Midazolam Glucuronide
   H+ [extracellular space] + Midazolam Glucuronide [extracellular space] -> H+ [cytosol] + Midazolam Glucuronide [cytosol]

286. beta-glucuronidase reaction product export Midazolam
   Midazolam [cytosol] -> Midazolam [extracellular space]

287. L-methionyl-L-alanine transport via ABC system
   ATP [cytosol] + H2O [cytosol] + L-methionyl-L-alanine [extracellular space] -> ADP [cytosol] + H+ [cytosol] + L-methionyl-L-alanine [cytosol] + phosphate [cytosol]
   Genes: SAG0094_RS118385 or (SAG0094_RS118395 or SAG0094_RS112215) or (SAG0094_RS112210 or SAG0094_RS118390) or (SAG0094_RS118405 or SAG0094_RS120230)

288. D-methionine transport via ABC system
   ATP [cytosol] + H2O [cytosol] + D-Methionine [extracellular space] -> ADP [cytosol] + H+ [cytosol] + D-Methionine [cytosol] + phosphate [cytosol]
   Genes: unknown gene and (SAG0094_RS120270 or SAG0094_RS110650 or SAG0094_RS113925) and SAG0094_RS110635

289. L-methionine S-oxide transport via ABC system
   ATP [cytosol] + H2O [cytosol] + L-Methionine Sulfoxide [extracellular space] -> ADP [cytosol] + H+ [cytosol] + L-Methionine Sulfoxide [cytosol] + phosphate [cytosol]
   Genes: SAG0094_RS110635 and (SAG0094_RS113925 or SAG0094_RS120270 or SAG0094_RS110650) and unknown gene

290. L-methionine R-oxide transport via ABC system
   ATP [cytosol] + H2O [cytosol] + L-methionine-R-sulfoxide [extracellular space] -> ADP [cytosol] + H+ [cytosol] + L-methionine-R-sulfoxide [cytosol] + phosphate [cytosol]
   Genes: (SAG0094_RS120270 or SAG0094_RS110650 or SAG0094_RS113925) and unknown gene and SAG0094_RS110635

291. L-methionine transport via ABC system
   ATP [cytosol] + H2O [cytosol] + L-methionine [extracellular space] -> ADP [cytosol] + H+ [cytosol] + L-methionine [cytosol] + phosphate [cytosol]
   Genes: 1154825.3.1009_23.peg or 1154825.3.1324_24.peg or 1154825.3.1325_25.peg or 1154825.3.2005_26.peg or 1154825.3.272_28.peg or 1154825.3.6_25.peg or 1154825.3.991_23.peg

292. Glucuronate transport in via proton symport Misonidazole Glucuronide
   H+ [extracellular space] + Misonidazole Glucuronide [extracellular space] -> H+ [cytosol] + Misonidazole Glucuronide [cytosol]

293. beta-glucuronidase reaction product export Misonidazole
   Misonidazole [cytosol] -> Misonidazole [extracellular space]

294. Menaquinone secretion (menaquinone 7)
   Menaquinone 7 [extracellular space] -> Menaquinone 7 [cytosol]

295. mannitol transport via PEP:Pyr PTS
   D-Mannitol [extracellular space] + Phosphoenolpyruvate [cytosol] -> D-Mannitol 1-phosphate [cytosol] + Pyruvate [cytosol]
   Genes: SAG0094_RS113705 and unknown genes

296. manganese transport via ABC system, EC 3.6.3.35
   ATP [cytosol] + H2O [cytosol] + Mn2+ [extracellular space] -> ADP [cytosol] + H+ [cytosol] + Mn2+ [cytosol] + phosphate [cytosol]
   Genes: SAG0094_RS112975 and SAG0094_RS112980 and SAG0094_RS112970 and unknown gene

297. manganese transport in via proton symport
   H+ [extracellular space] + Mn2+ [extracellular space] -> H+ [cytosol] + Mn2+ [cytosol]
   Genes: SAG0094_RS117865

298. Glucuronate transport in via proton symport Morphine 3-Glucuronide
   H+ [extracellular space] + Morphine 3-Glucuronide [extracellular space] -> H+ [cytosol] + Morphine 3-Glucuronide [cytosol]

299. Glucuronate transport in via proton symport Morphine 6-Glucuronide
   H+ [extracellular space] + Morphine 6-Glucuronide [extracellular space] -> H+ [cytosol] + Morphine 6-Glucuronide [cytosol]

300. beta-glucuronidase reaction product export Morphine
   Morphine [cytosol] -> Morphine [extracellular space]

301. Glucuronate transport in via proton symport Metronidazole Beta-D-Glucuronide
   H+ [extracellular space] + Metronidazole Beta-D-Glucuronide [extracellular space] -> H+ [cytosol] + Metronidazole Beta-D-Glucuronide [cytosol]

302. beta-glucuronidase reaction product export Metronidazole
   Metronidazole [cytosol] -> Metronidazole [extracellular space]

303. Nicotinic acid transport in via ABC transporter
   ATP [cytosol] + H2O [cytosol] + Nicotinate [extracellular space] -> ADP [cytosol] + H+ [cytosol] + Nicotinate [cytosol] + phosphate [cytosol]
   Genes: 1154825.3.300.peg

Subsystem: Transport, extracellular